C_symbiosum (DriesClose/Validation-PaRMMoSaHN): Entner-Doudoroff shunt
Organism: an organism or community that the file does not name
5 reactions and 7 genes.

reaction | equation | compartment | EC | gene rule | PMID
rxn01477_c0: 6-Phospho-D-gluconate hydro-lyase(2-dehydro-3-deoxy-6-phospho-D-gluconate-forming) | 6-Phospho-D-gluconate → H2O + 2-Keto-3-deoxy-6-phosphogluconate | cytosol | 4.2.1.12 | NOEMGP_08400 or NOEMGP_12845 | -
rxn03884_c0: 2-dehydro-3-deoxy-D-gluconate-6-phosphate D-glyceraldehyde-3-phosphate-lyase | 2-Keto-3-deoxy-6-phosphogluconate ⇌ Pyruvate + Glyceraldehyde3-phosphate | cytosol | 4.1.2.55, 4.1.2.14 | NOEMGP_12775 | -
rxn00783_c0: 2-dehydro-3-deoxy-D-galactonate-6-phosphate D-glyceraldehyde-3-phosphate-lyase (pyruvate-forming) | 2-Dehydro-3-deoxy-D-galactonate 6-phosphate ⇌ Pyruvate + Glyceraldehyde3-phosphate | cytosol | 4.1.2.55, 4.1.2.14 | NOEMGP_12775 | -
rxn15044_c0: D-4-Hydroxy-2-oxoglutarate glyoxylate-lyase | (2R)-2-hydroxy-4-oxopentanedioate ⇌ Pyruvate + Glyoxalate | cytosol | 4.1.1.112, 4.1.1.3, 7.2.4.2 | NOEMGP_03750 and (NOEMGP_03755 or NOEMGP_09870 or NOEMGP_18310) | -
rxn15296_c0: 6-Phospho-D-gluconate hydro-lyase(2-dehydro-3-deoxy-6-phospho-D-gluconate-forming) | 6-Phospho-D-gluconate → H2O + 2-Dehydro-3-deoxy-D-galactonate 6-phosphate | cytosol | 4.2.1.12 | NOEMGP_08400 or NOEMGP_12845 | -